Gut microbiome atlas model msp_0654: Carbon fixation in photosynthetic organisms
Organism: Firmicutes bacterium CAG:103 (metagenomic species pangenome msp_0654)
3 reactions.
The model file names no subsystems; reactions are grouped by the subsystem or pathway that their identifiers have in BiGG, VMH, KEGG or MetaCyc, so a group may be only a fragment of its pathway.

1. D-Fructose-6-phosphate D-erythrose-4-phosphate-lyase, EC 4.1.2.9, 4.1.2.22
   Phosphate + H+ + D-fructose-6-phosphate → H2O + Acetylphosphate + D-Erythrose4-phosphate  (cytosol)

2. D-Fructose 6-phosphate:D-glyceraldehyde-3-phosphate glycolaldehyde, EC 2.2.1.1
   D-fructose-6-phosphate + Glyceraldehyde3-phosphate ⇌ D-Xylulose5-phosphate + D-Erythrose4-phosphate  (cytosol)

3. Sedoheptulose 1,7-bisphosphate D-glyceraldehyde-3-phosphate-lyase, EC 4.1.2.13
   Sedoheptulose 1,7-bisphosphate ⇌ Glycerone-phosphate + D-Erythrose4-phosphate  (cytosol)